AGORA2 Escherichia coli 2867750: ROS detoxification
Organism: Escherichia coli 2867750
3 reactions and 9 genes.

reaction | equation | compartment | EC | gene rule | PMID
SPODM: Superoxide Dismutase | 2 H+ + 2 superoxide => Hydrogen peroxide + O2 | cytosol | 1.15.1.1 | EC2867750_RS22685 or (EC2867750_RS09745 or WP_000007283.1) or EC2867750_RS09695 or WP_001297064.1 or WP_001296937.1 | -
THIORDXi: hydrogen peroxide reductase (thioredoxin) | Hydrogen peroxide + Reduced thioredoxin => 2 H2O + Oxidized thioredoxin | cytosol | 1.11.1.7 | EC2867750_RS21995 | -
r0010: Hydrogen-Peroxide:Hydrogen-Peroxide Oxidoreductase Ec:1.11.1.6 | 2 Hydrogen peroxide => 2 H2O + O2 | cytosol | 1.11.1.6 | (EC2867750_RS10140 or EC2867750_RS22905) or (EC2867750_RS10140 or EC2867750_RS22905) | -

Genes: EC2867750_RS22685, EC2867750_RS09745, WP_000007283.1, EC2867750_RS09695, WP_001297064.1, WP_001296937.1, EC2867750_RS21995, EC2867750_RS10140, EC2867750_RS22905